Nitrogen metabolism in Enhydrobacter aerosaccus ATCC 27094
Subsystem of EMBL GEMs Enhydrobacter aerosaccus ATCC 27094, a genome-scale metabolic model of Enhydrobacter aerosaccus ATCC 27094. It holds 10 reactions and 11 genes.
The model file names no subsystems; reactions are grouped by the subsystem or pathway that their identifiers have in BiGG, VMH, KEGG or MetaCyc, so a group may be only a fragment of its pathway.

reaction | equation | compartment | EC | gene rule | PMID
Allantoinase | Allantoin + H2O -> Allantoate + H+ | cytosol | 3.5.2.5 | WP_085933921.1 or WP_085938024.1 | -
Cyanate aminohydrolase | Cyanate + 3 H+ + Bicarbonate -> 2 CO2 + Ammonium | cytosol | 4.2.1.104 | WP_085938143.1 | -
L-glutamate ferredoxin oxidoreductase | 2-Oxoglutarate + L-Glutamine + 2 H+ + 2 Reduced ferredoxin -> 2 L-Glutamate + 2 Oxidized ferredoxin | cytosol | 1.4.7.1 | WP_085934524.1 | -
GLYCL 2 | CO2 + 5,10-Methylenetetrahydrofolate + Nicotinamide adenine dinucleotide - reduced + Ammonium -> Glycine + Nicotinamide adenine dinucleotide + 5,6,7,8-Tetrahydrofolate | cytosol | 2.1.2.10 | WP_085933578.1 or WP_085934091.1 | -
Carboxylic acid dissociation | CO2 + H2O <-> Carbonic acid | cytosol | - | WP_085934006.1 | -
Nitric oxide dioxygenase | Nicotinamide adenine dinucleotide - reduced + 2 Nitric oxide + 2 O2 -> H+ + Nicotinamide adenine dinucleotide + 2 Nitrate | cytosol | 1.14.12.17 | WP_085934972.1 | -
Ferredoxin-nitrate reductase | 2 H+ + Nitrate + 2 Reduced ferredoxin -> H2O + Nitrite + 2 Oxidized ferredoxin | cytosol | 1.7.7.2 | WP_085934891.1 | -
Ferredoxin-Nitrite Reductase | 8 H+ + Nitrite + 6 Reduced ferredoxin -> 2 H2O + Ammonium + 6 Oxidized ferredoxin | cytosol | 1.7.7.1 | WP_085934892.1 | -
Nitric oxide dioxygenase | Nicotinamide adenine dinucleotide phosphate - reduced + 2 Nitric oxide + 2 O2 -> H+ + Nicotinamide adenine dinucleotide phosphate + 2 Nitrate | cytosol | 1.14.12.17 | WP_085934972.1 | -
Ureidoglycolate hydrolase | 2 H+ + H2O + (-)-Ureidoglycolate -> CO2 + Glyoxylate + 2 Ammonium | cytosol | 3.5.3.19 | WP_085932415.1 | -